One subsystem of iMF721 4 April 2014 (combogenomics/SyntheticMicrobialLoop), a genome-scale metabolic model of an organism or community that the file does not name: 9 reactions and 9 genes.
The model file names no subsystems; reactions are grouped by the subsystem or pathway that their identifiers have in BiGG, VMH, KEGG or MetaCyc, so a group may be only a fragment of its pathway.

reaction | equation | compartment | EC | gene rule | PMID
GTP 7,8-8,9-dihydrolase (pyrophosphate-forming) | 3 H2O + GTP => PPi + Formate + H+ + 2,5-Diamino-6-(5'-phosphoribosylamino)-4-pyrimidineone | cytosol | 3.5.4.25 | PSHAa0529 and PSHAa2372 | -
2,5-Diamino-6-hydroxy-4-(5-phosphoribosylamino)-pyrimidine | H2O + H+ + 2,5-Diamino-6-(5'-phosphoribosylamino)-4-pyrimidineone => NH3 + 5-Amino-6--5-phosphoribosylaminouracil | cytosol | 3.5.4.26 | PSHAa2374 | -
5-amino-6-(5-phosphoribitylamino)uracil:NADP+ 1'-oxidoreductase | NADP + 5-Amino-6--5-phosphoribitylaminouracil <=> NADPH + H+ + 5-Amino-6--5-phosphoribosylaminouracil | cytosol | 1.1.1.193 | PSHAa2374 | -
3,4-Dihydroxy-2-butanone 4-phosphate synthase | D-Ribulose5-phosphate => Formate + H+ + 3-4-dihydroxy-2-butanone4-phosphate | cytosol | 4.1.99.12 | (PSHAa1233 and PSHAa0529 and PSHAa2372) or (PSHAa1233 and PSHAa0529 and PSHAa2372) | -
6,7-Dimethyl-8-(1-D-ribityl)lumazine:6,7-dimethyl-8-(1-D-ribityl) | 4--1-D-Ribitylamino-5-aminouracil + 3-4-dihydroxy-2-butanone4-phosphate <=> 2 H2O + Phosphate + H+ + 6-7-Dimethyl-8--1-D-ribityllumazine | cytosol | 2.5.1.78 | PSHAa2371 | -
6,7-Dimethyl-8-(1-D-ribityl)lumazine:6,7-dimethyl-8-(1-D-ribityl) | 2 6-7-Dimethyl-8--1-D-ribityllumazine => Riboflavin + 4--1-D-Ribitylamino-5-aminouracil | cytosol | 2.5.1.9 | (PSHAa1734) or (PSHAa2373) | -
ATP:riboflavin 5'-phosphotransferase | ATP + Riboflavin <=> ADP + FMN | cytosol | 2.7.1.26 | PSHAa0917 | -
ATP:FMN adenylyltransferase | ATP + FMN => PPi + FAD | cytosol | 2.7.7.2 | PSHAa0917 | -
pyrimidine phosphatase | H2O + 5-Amino-6--5-phosphoribitylaminouracil => Phosphate + H+ + 4--1-D-Ribitylamino-5-aminouracil | cytosol | 3.1.3.- | AUTOCOMPLETION | -

Genes: PSHAa1734, PSHAa2373, PSHAa0529, PSHAa2372, PSHAa2371, PSHAa1233, PSHAa2374, PSHAa0917, AUTOCOMPLETION

Subsystem: Riboflavin metabolism